LPL_RA1 (Devlin-Moyer/macaw): beta-Alanine metabolism
Organism: Lactiplantibacillus plantarum WCFS1
4 reactions and 5 genes.

1. L-aspartate 1-carboxy-lyase (beta-alanine-forming), EC 4.1.1.11, 4.1.1.15
   L-Aspartate <=> CO2 + beta-Alanine  (system)
   Genes: lp_0579 or lp_3420

2. beta-alanine:2-oxoglutarate aminotransferase, EC 2.6.1.19, 2.6.1.55
   2-Oxoglutarate + beta-Alanine <=> L-Glutamate + 3-Oxopropanoate  (system)
   Genes: lp_1721

3. (R)-Pantoate:beta-alanine ligase (AMP-forming), EC 6.3.2.1
   ATP + beta-Alanine + (R)-Pantoate <=> Diphosphate + AMP + Pantothenate  (system)
   Genes: lp_1883

4. 3-aminopropanal:NAD+ oxidoreductase, EC 1.2.1.3, 1.2.1.5, 1.2.1.19
   H2O + NAD+ + 3-Aminopropanal => NADH + H+ + beta-Alanine  (system)
   Genes: lp_0047